Vitamin B6 metabolism in an organism or community that the file does not name
Subsystem of 1496.3074.PATRIC.KEGGprot.bhi (csbl/cdifficile_diet_interactions), a genome-scale metabolic model of an organism or community that the file does not name. It holds 10 reactions and 5 genes.
The model file names no subsystems; reactions are grouped by the subsystem or pathway that their identifiers have in BiGG, VMH, KEGG or MetaCyc, so a group may be only a fragment of its pathway.
The model names genes by KEGG entries, such as cdc:CD196_1982. These are probably homologs, not this organism's own genes.

1. O-Phospho-4-hydroxy-L-threonine phospho-lyase (adding water), EC 4.2.3.1
   4-(Phosphonooxy)-threonine + H2O => 4-Hydroxy-L-threonine + Phosphate  (cytosol)
   Genes: cdc:CD196_1982 or pko:PKOR_19500

2. 2.7.1.35 (Plastidal), EC 2.7.1.-
   Pyridoxol + ATP <=> Pyridoxine phosphate + ADP + H+  (cytosol)
   Genes: cdf:CD630_13530

3. 1.4.3.5 (Plastidal)
   O2 + Pyridoxine phosphate => Pyridoxal phosphate + H2O2  (cytosol)
   Genes: metz:METMT2_0748

4. Rxnbwi-11.D, EC 2.7.1.35
   Pyridoxal + ATP <=> Pyridoxal phosphate + ADP + H+  (cytosol)
   Genes: cdf:CD630_13530

5. 2.7.1.35 (Plastidal)
   PM + ATP <=> Pyridoxamine phosphate + ADP + H+  (cytosol)
   Genes: cdf:CD630_13530

6. 1.4.3.5 (Plastidal)
   H2O + O2 + Pyridoxamine phosphate => NH3 + Pyridoxal phosphate + H2O2  (cytosol)
   Genes: metz:METMT2_0748

7. Pyridoxine:oxygen oxidoreductase (deaminating), EC 1.1.3.12, 1.4.3.5
   O2 + Pyridoxol => H2O2 + Pyridoxal  (cytosol)
   Genes: metz:METMT2_0748

8. Pyridoxamine:oxygen oxidoreductase (deaminating), EC 1.4.3.5
   PM + H2O + O2 => NH3 + H2O2 + Pyridoxal  (cytosol)
   Genes: metz:METMT2_0748

9. NAD-dependent threonine 4-phosphate dehydrogenase, EC 1.1.1.262
   NAD + 4-(Phosphonooxy)-threonine <=> 2-Amino-3-oxo-4-phosphonooxybutyrate + NADH + H+  (cytosol)
   Genes: rhj:HZY79_12550

10. rxn05116
   H+ + 2-Amino-3-oxo-4-phosphonooxybutyrate => 3-Amino-2-oxopropyl phosphate + CO2  (cytosol)
   Genes: rhj:HZY79_12550

Genes: cdc:CD196_1982, pko:PKOR_19500, cdf:CD630_13530, metz:METMT2_0748, rhj:HZY79_12550